mycolyl-arabinogalactan-peptidoglycan complex biosynthesis in an organism or community that the file does not name
Subsystem of B_producta (DriesClose/Validation-PaRMMoSaHN), a genome-scale metabolic model of an organism or community that the file does not name. It holds 4 reactions and 3 genes.

1. UDPglucose 4-epimerase (rxn00214_c0), EC 5.1.3.2
   UDP-glucose ⇌ UDP-galactose  (cytosol)
   Genes: OCPOBL_00015

2. UDP-D-galactopyranose furanomutase (rxn00358_c0), EC 5.4.99.9
   UDP-galactose ⇌ UDP-D-galacto-1,4-furanose  (cytosol)
   Genes: OCPOBL_01345 or OCPOBL_01800

3. UDP-N-acetyl-D-glucosamine 4-epimerase (rxn00295_c0), EC 5.1.3.2
   UDP-N-acetylglucosamine ⇌ UDP-N-acetyl-D-galactosamine  (cytosol)
   Genes: OCPOBL_00015

4. dTDPglucose 4-epimerase (rxn02138_c0), EC 5.1.3.2
   dTDPglucose ⇌ dTDP-galactose  (cytosol)
   Genes: OCPOBL_00015

Genes: OCPOBL_00015, OCPOBL_01345, OCPOBL_01800